SRR9220387.asm1 (Gibbons-Lab/2021_microbiome_course_data): Glycolysis / Gluconeogenesis
Organism: an organism or community that the file does not name
32 reactions and 60 genes.
The model file names no subsystems; reactions are grouped by the subsystem or pathway that their identifiers have in BiGG, VMH, KEGG or MetaCyc, so a group may be only a fragment of its pathway.

reaction | equation | compartment | EC | gene rule | PMID
6PHBG: 6-phospho-beta-glucosidase | H2O + Salicin 6-phosphate <-> 2-(Hydroxymethyl)phenol + D-Glucose 6-phosphate | cytosol | 3.2.1.86 | k141_39_65 | -
G6PP: Glucose-6-phosphate phosphatase | D-Glucose 6-phosphate + H2O -> D-Glucose + Phosphate | cytosol | 3.1.3.58, 3.1.3.9 | k141_129_59 or k141_74_99 or k141_89_41 | -
GalMr_2 | Alpha D-glucose <-> D-Glucose | cytosol | - | - | -
HEX1: Hexokinase (D-glucose:ATP) | ATP + D-Glucose -> ADP + D-Glucose 6-phosphate + H+ | cytosol | 2.7.1.1, 2.7.1.2 | k141_152_242 or k141_16_34 or k141_89_122 | -
PGI: Glucose-6-phosphate isomerase | D-Glucose 6-phosphate <-> D-Fructose 6-phosphate | cytosol | 5.3.1.9 | k141_148_114 | -
F6PA: Fructose 6-phosphate aldolase | D-Fructose 6-phosphate <-> Dihydroxyacetone + Glyceraldehyde 3-phosphate | cytosol | 4.1.2 | k141_74_96 or k141_9_19 | -
FBA: Fructose-bisphosphate aldolase | D-Fructose 1,6-bisphosphate <-> Dihydroxyacetone phosphate + Glyceraldehyde 3-phosphate | cytosol | 4.1.2.13 | k141_147_32 or k141_147_33 or k141_152_169 or k141_39_86 or k141_4_127 | -
TPI: Triose-phosphate isomerase | Dihydroxyacetone phosphate <-> Glyceraldehyde 3-phosphate | cytosol | 5.3.1.1 | k141_102_71 or k141_39_87 | -
GAPD: Glyceraldehyde-3-phosphate dehydrogenase | Glyceraldehyde 3-phosphate + NAD+ + Phosphate <-> 3-Phospho-D-glyceroyl phosphate + H+ + NADH | cytosol | 1.2.1.12, 1.2.1.59 | k141_166_11 or k141_39_88 or k141_4_121 | -
GAPDi_nadp: Glyceraldehyde-3-phosphate dehydrogenase (NAD(P)+) (phosphorylating) | 3-Phospho-D-glyceroyl phosphate + H+ + NADPH -> Glyceraldehyde 3-phosphate + NADP+ + Phosphate | cytosol | 1.2.1.13, 1.2.1.59 | k141_166_11 or k141_39_88 | -
GD3P2 | Glyceraldehyde 3-phosphate + H2O + NADP+ -> 3-Phospho-D-glycerate + 2 H+ + NADPH | cytosol | - | k141_89_172 | -
PGK: Phosphoglycerate kinase | 3-Phospho-D-glycerate + ATP <-> 3-Phospho-D-glyceroyl phosphate + ADP | cytosol | 2.7.2.3 | k141_39_87 | -
PGM: Phosphoglycerate mutase | D-Glycerate 2-phosphate <-> 3-Phospho-D-glycerate | cytosol | 5.4.2.1, 5.4.2.11, 5.4.2.12 | k141_44_142 or k141_65_19 or k141_74_170 | -
G6PI3: Glucose 6 phosphate isomerase | Beta D glucose 6 phosphate <-> D-Fructose 6-phosphate | cytosol | 5.3.1.9 | k141_148_114 | -
PFK: Phosphofructokinase | ATP + D-Fructose 6-phosphate -> ADP + D-Fructose 1,6-bisphosphate + H+ | cytosol | 2.7.1.11 | k141_102_68 or k141_4_176 or (k141_102_68 and k141_4_176) | -
FBP: Fructose-bisphosphatase | D-Fructose 1,6-bisphosphate + H2O -> D-Fructose 6-phosphate + Phosphate | cytosol | 3.1.3.11 | k141_102_77 or k141_112_40 or k141_2_154 or k141_2_170 or k141_39_91 or k141_89_257 | -
PGI1c: Glucose-6-phosphateisomerase,glycosome | Alpha-D-glucose 6 phosphate <-> D-Fructose 6-phosphate | cytosol | - | k141_148_114 | -
ALCD2y: Alcohol dehydrogenase (ethanol, NADP) | Ethanol + NADP+ <-> Acetaldehyde + H+ + NADPH | cytosol | 1.1.1.1, 1.1.1.184, 1.1.1.2, 1.1.1.21, 1.1.1.71 | k141_146_4 or k141_152_44 or k141_19_3 or k141_26_42 | -
ENO: Enolase | D-Glycerate 2-phosphate <-> H2O + Phosphoenolpyruvate | cytosol | 4.2.1.11 | k141_37_123 | -
PYK: Pyruvate kinase | ADP + H+ + Phosphoenolpyruvate -> ATP + Pyruvate | cytosol | 2.7.1.40 | k141_16_58 or k141_48_40 or k141_4_43 | -
LDH_L: L-lactate dehydrogenase | L-Lactate + NAD+ <-> H+ + NADH + Pyruvate | cytosol | 1.1.1.27 | k141_152_256 or k141_65_12 | -
PDH: Pyruvate dehydrogenase | CoA + NAD+ + Pyruvate -> Acetyl-CoA + CO2 + NADH | cytosol | 1.2.1.51, 1.2.4.1, 1.8.1.4, 2.3.1.12 | k141_44_25 or k141_9_34 or (k141_26_66 and k141_44_26) or (k141_44_25 and k141_44_26) or (k141_44_27 and k141_45_27) or (k141_26_66 and k141_44_27 and k141_45_27) or (k141_44_25 and k141_44_26 and k141_44_27) | -
POR_syn: Pyruvate-ferredoxin oxidoreductase | CoA + 2 Oxidized ferredoxin + Pyruvate -> Acetyl-CoA + CO2 + 2 Reduced ferredoxin + H+ | cytosol | 1.2.7.1, 1.2.7.11 | k141_59_10 | -
PPS: Phosphoenolpyruvate synthase | ATP + H2O + Pyruvate -> AMP + 2 H+ + Phosphoenolpyruvate + Phosphate | cytosol | 2.7.9.2 | k141_48_13 | -
G1PP: Glucose-1-phosphatase | D-Glucose 1-phosphate + H2O -> D-Glucose + Phosphate | cytosol | 3.1.3.10 | k141_102_32 or k141_112_40 or k141_89_41 | -
G1PPpp: Glucose-1-phosphatase | D-Glucose 1-phosphate + H2O -> D-Glucose + Phosphate | periplasm | 3.1.3.10 | k141_149_10 or k141_29_43 | -
GCCc: Glycine-cleavage complex | Dihydrolipolprotein H2S2X + NAD+ -> H+ + Lipoylprotein S2X + NADH | cytosol | 1.8.1.4 | k141_26_66 or k141_44_25 or (k141_44_25 and k141_9_34) or (k141_39_66 and k141_39_67 and k141_44_25) | -
GLGC: Glucose-1-phosphate adenylyltransferase | ATP + D-Glucose 1-phosphate + H+ -> ADPglucose + Diphosphate | cytosol | 2.7.7.27 | k141_164_57 or k141_165_93 | -
GLUKA_1: Glucokinase/hexokinase (glc-A) | ATP + Alpha D-glucose -> ADP + Alpha-D-glucose 6 phosphate + H+ | cytosol | - | k141_16_34 | -
PEPCK_re: Phosphoenolpyruvate carboxykinase (GTP) | GTP + Oxaloacetate -> CO2 + GDP + Phosphoenolpyruvate | cytosol | 4.1.1.32 | k141_165_60 | -
GLBRAN2: 1,4-alpha-glucan branching enzyme (glycogen -> bglycogen) | Glycogen C6H10O5 -> Branching glycogen | cytosol | 2.4.1.18 | k141_165_95 | -
GLDBRAN2: Glycogen debranching enzyme (bglycogen -> glycogen) | Branching glycogen -> Glycogen C6H10O5 | cytosol | 2.4.1.18 | k141_165_94 | -